Glycerolipid metabolism in Homo sapiens
Subsystem of blankName (saracardoso/Metabolic_Models), a genome-scale metabolic model of Homo sapiens. It holds 74 reactions and 66 genes.

reaction | equation | compartment | EC | gene rule | PMID
MAR00453 | glyceraldehyde + H+ + NADPH <-> glycerol + NADP+ | cytosol | 1.1.1.1, 1.1.1.2, 1.1.1.21, 1.1.1.72 | AKR1B1 or AKR1A1 or ADH6 or ADH1A or ADH7 or ADH1B or ADH5 or AKR1B10 or ADH4 or ADH1C | 11716357, 6753936, 6815419, 8916913, 9693960
MAR00456 | glyceraldehyde + H2O + NAD+ -> glycerate + 2 H+ + NADH | cytosol | 1.2.1.3 | ALDH3A2 or ALDH2 or ALDH1B1 or ALDH9A1 or ALDH7A1 | 12705826, 170276, 6189823, 6285247, 8155713 Closed in the default model.
MAR00458 | glycerol + NADP+ -> glyceraldehyde + H+ + NADPH | mitochondria | 1.1.1.1, 1.1.1.2, 1.1.1.21, 1.1.1.72 | AKR1B1 or AKR1A1 or ADH6 or ADH1A or ADH7 or ADH1B or ADH5 or AKR1B10 or ADH4 or ADH1C | 11716357, 6753936, 6815419, 8916913, 9693960
MAR00459 | glyceraldehyde + H2O + NAD+ -> glycerate + 2 H+ + NADH | mitochondria | 1.2.1.3 | ALDH3A2 or ALDH2 or ALDH1B1 or ALDH9A1 or ALDH7A1 | 12705826, 170276, 6189823, 6285247, 8155713
MAR00486 | lauroyl-CoA + sn-glycerol-3-phosphate -> 1-acylglycerol-3P-laur + CoA | cytosol | 2.3.1.15 | GPAM or GPAT3 or GPAT4 or GPAT2 | 12573444, 17170135, 17389595 Closed in the default model.
MAR00487 | sn-glycerol-3-phosphate + tridecanoyl-CoA -> 1-acylglycerol-3P-tridec + CoA | cytosol | 2.3.1.15 | GPAM or GPAT3 or GPAT4 or GPAT2 | 12573444, 17170135, 17389595 Closed in the default model.
MAR00488 | myristoyl-CoA + sn-glycerol-3-phosphate -> 1-acylglycerol-3P-myrist + CoA | cytosol | 2.3.1.15 | GPAM or GPAT3 or GPAT4 or GPAT2 | 12573444, 17170135, 17389595 Closed in the default model.
MAR00489 | (9E)-tetradecenoyl-CoA + sn-glycerol-3-phosphate -> 1-acylglycerol-3P-9-tetrade + CoA | cytosol | 2.3.1.15 | GPAM or GPAT3 or GPAT4 or GPAT2 | 12573444, 17170135, 17389595 Closed in the default model.
MAR00490 | (7Z)-tetradecenoyl-CoA + sn-glycerol-3-phosphate -> 1-acylglycerol-3P-7-tetrade + CoA | cytosol | 2.3.1.15 | GPAM or GPAT3 or GPAT4 or GPAT2 | 12573444, 17170135, 17389595 Closed in the default model.
MAR00491 | 5-tetradecenoyl-CoA + sn-glycerol-3-phosphate -> 1-acylglycerol-3P-5-tetrade + CoA | cytosol | 2.3.1.15 | GPAM or GPAT3 or GPAT4 or GPAT2 | 12573444, 17170135, 17389595 Closed in the default model.
MAR00492 | pentadecanoyl-CoA + sn-glycerol-3-phosphate -> 1-acylglycerol-3P-pentade + CoA | cytosol | 2.3.1.15 | GPAM or GPAT3 or GPAT4 or GPAT2 | 12573444, 17170135, 17389595 Closed in the default model.
MAR00493 | palmitoyl-CoA + sn-glycerol-3-phosphate -> 1-acylglycerol-3P-palm + CoA | cytosol | 2.3.1.15 | GPAM or GPAT3 or GPAT4 or GPAT2 | 12573444, 17170135, 17389595 Closed in the default model.
MAR00494 | palmitoleoyl-CoA + sn-glycerol-3-phosphate -> 1-acylglycerol-3P-palmn + CoA | cytosol | 2.3.1.15 | GPAM or GPAT3 or GPAT4 or GPAT2 | 12573444, 17170135, 17389595 Closed in the default model.
MAR00495 | 7-hexadecenoyl-CoA + sn-glycerol-3-phosphate -> 1-acylglycerol-3P-7-hexade + CoA | cytosol | 2.3.1.15 | GPAM or GPAT3 or GPAT4 or GPAT2 | 12573444, 17170135, 17389595 Closed in the default model.
MAR00496 | heptadecanoyl-CoA + sn-glycerol-3-phosphate -> 1-acylglycerol-3P-heptade + CoA | cytosol | 2.3.1.15 | GPAM or GPAT3 or GPAT4 or GPAT2 | 12573444, 17170135, 17389595 Closed in the default model.
MAR00497 | (10Z)-heptadecenoyl-CoA + sn-glycerol-3-phosphate -> 1-acylglycerol-3P-10-heptade + CoA | cytosol | 2.3.1.15 | GPAM or GPAT3 or GPAT4 or GPAT2 | 12573444, 17170135, 17389595 Closed in the default model.
MAR00498 | 9-heptadecenoyl-CoA + sn-glycerol-3-phosphate -> 1-acylglycerol-3P-9-heptade + CoA | cytosol | 2.3.1.15 | GPAM or GPAT3 or GPAT4 or GPAT2 | 12573444, 17170135, 17389595 Closed in the default model.
MAR00499 | sn-glycerol-3-phosphate + stearoyl-CoA -> 1-acylglycerol-3P-stea + CoA | cytosol | 2.3.1.15 | GPAM or GPAT3 or GPAT4 or GPAT2 | 12573444, 17170135, 17389595 Closed in the default model.
MAR00500 | (13Z)-octadecenoyl-CoA + sn-glycerol-3-phosphate -> 1-acylglycerol-3P-13-octade + CoA | cytosol | 2.3.1.15 | GPAM or GPAT3 or GPAT4 or GPAT2 | 12573444, 17170135, 17389595 Closed in the default model.
MAR00501 | cis-vaccenoyl-CoA + sn-glycerol-3-phosphate -> 1-acylglycerol-3P-cis-vac + CoA | cytosol | 2.3.1.15 | GPAM or GPAT3 or GPAT4 or GPAT2 | 12573444, 17170135, 17389595 Closed in the default model.
MAR00502 | oleoyl-CoA + sn-glycerol-3-phosphate -> 1-acylglycerol-3P-ol + CoA | cytosol | 2.3.1.15 | GPAM or GPAT3 or GPAT4 or GPAT2 | 12573444, 17170135, 17389595 Closed in the default model.
MAR00503 | (9E)-octadecenoyl-CoA + sn-glycerol-3-phosphate -> 1-acylglycerol-3P-9-octade + CoA | cytosol | 2.3.1.15 | GPAM or GPAT3 or GPAT4 or GPAT2 | 12573444, 17170135, 17389595 Closed in the default model.
MAR00504 | (7Z)-octadecenoyl-CoA + sn-glycerol-3-phosphate -> 1-acylglycerol-3P-7-octade + CoA | cytosol | 2.3.1.15 | GPAM or GPAT3 or GPAT4 or GPAT2 | 12573444, 17170135, 17389595 Closed in the default model.
MAR00505 | (6Z,9Z)-octadecadienoyl-CoA + sn-glycerol-3-phosphate -> 1-acylglycerol-3P-6,9-octa + CoA | cytosol | 2.3.1.15 | GPAM or GPAT3 or GPAT4 or GPAT2 | 12573444, 17170135, 17389595 Closed in the default model.
MAR00506 | nonadecanoyl-CoA + sn-glycerol-3-phosphate -> 1-acylglycerol-3P-nanode + CoA | cytosol | 2.3.1.15 | GPAM or GPAT3 or GPAT4 or GPAT2 | - Closed in the default model.
MAR00507 | eicosanoyl-CoA + sn-glycerol-3-phosphate -> 1-acylglycerol-3P-eico + CoA | cytosol | 2.3.1.15 | GPAM or GPAT3 or GPAT4 or GPAT2 | 12573444, 17170135, 17389595 Closed in the default model.
MAR00508 | (13Z)-eicosenoyl-CoA + sn-glycerol-3-phosphate -> 1-acylglycerol-3P-13-eicose + CoA | cytosol | 2.3.1.15 | GPAM or GPAT3 or GPAT4 or GPAT2 | 12573444, 17170135, 17389595 Closed in the default model.
MAR00509 | (11Z)-eicosenoyl-CoA + sn-glycerol-3-phosphate -> 1-acylglycerol-3P-11-eico + CoA | cytosol | 2.3.1.15 | GPAM or GPAT3 or GPAT4 or GPAT2 | 12573444, 17170135, 17389595 Closed in the default model.
MAR00510 | 9-eicosenoyl-CoA + sn-glycerol-3-phosphate -> 1-acylglycerol-3P-9-eicose + CoA | cytosol | 2.3.1.15 | GPAM or GPAT3 or GPAT4 or GPAT2 | 12573444, 17170135, 17389595 Closed in the default model.
MAR00511 | (8Z,11Z)-eicosadienoyl-CoA + sn-glycerol-3-phosphate -> 1-acylglycerol-3P-8,11-eico + CoA | cytosol | 2.3.1.15 | GPAM or GPAT3 or GPAT4 or GPAT2 | 12573444, 17170135, 17389595 Closed in the default model.
MAR00512 | (5Z,8Z,11Z)-eicosatrienoyl-CoA + sn-glycerol-3-phosphate -> 1-acylglycerol-3P-5,8,11-eico + CoA | cytosol | 2.3.1.15 | GPAM or GPAT3 or GPAT4 or GPAT2 | 12573444, 17170135, 17389595 Closed in the default model.
MAR00513 | heneicosanoyl-CoA + sn-glycerol-3-phosphate -> 1-acylglycerol-3P-heneico + CoA | cytosol | 2.3.1.15 | GPAM or GPAT3 or GPAT4 or GPAT2 | - Closed in the default model.
MAR00514 | docosanoyl-CoA + sn-glycerol-3-phosphate -> 1-acylglycerol-3P-docosa + CoA | cytosol | 2.3.1.15 | GPAM or GPAT3 or GPAT4 or GPAT2 | 12573444, 17170135, 17389595 Closed in the default model.
MAR00515 | (13Z)-docosenoyl-CoA + sn-glycerol-3-phosphate -> 1-acylglycerol-3P-13-docose + CoA | cytosol | 2.3.1.15 | GPAM or GPAT3 or GPAT4 or GPAT2 | 12573444, 17170135, 17389595 Closed in the default model.
MAR00516 | (11Z)-docosenoyl-CoA + sn-glycerol-3-phosphate -> 1-acylglycerol-3P-11-docose + CoA | cytosol | 2.3.1.15 | GPAM or GPAT3 or GPAT4 or GPAT2 | 12573444, 17170135, 17389595 Closed in the default model.
MAR00517 | sn-glycerol-3-phosphate + tricosanoyl-CoA -> 1-acylglycerol-3P-trico + CoA | cytosol | 2.3.1.15 | GPAM or GPAT3 or GPAT4 or GPAT2 | 12573444, 17170135, 17389595 Closed in the default model.
MAR00518 | sn-glycerol-3-phosphate + tetracosanoyl-CoA -> 1-acylglycerol-3P-tetraco + CoA | cytosol | 2.3.1.15 | GPAM or GPAT3 or GPAT4 or GPAT2 | 12573444, 17170135, 17389595 Closed in the default model.
MAR00519 | (15Z)-tetracosenoyl-CoA + sn-glycerol-3-phosphate -> 1-acylglycerol-3P-15-tetra + CoA | cytosol | 2.3.1.15 | GPAM or GPAT3 or GPAT4 or GPAT2 | 12573444, 17170135, 17389595 Closed in the default model.
MAR00520 | hexacosanoyl-CoA + sn-glycerol-3-phosphate -> 1-acylglycerol-3P-hexacosa + CoA | cytosol | 2.3.1.15 | GPAM or GPAT3 or GPAT4 or GPAT2 | 12573444, 17170135, 17389595 Closed in the default model.
MAR00521 | hexacosenoyl-CoA + sn-glycerol-3-phosphate -> 1-acylglycerol-3P-hexecose + CoA | cytosol | 2.3.1.15 | GPAM or GPAT3 or GPAT4 or GPAT2 | 12573444, 17170135, 17389595 Closed in the default model.
MAR00522 | linolenoyl-CoA + sn-glycerol-3-phosphate -> 1-acylglycerol-3P-linolen + CoA | cytosol | 2.3.1.15 | GPAM or GPAT3 or GPAT4 or GPAT2 | 12573444, 17170135, 17389595 Closed in the default model.
MAR00523 | (6Z,9Z,12Z,15Z)-octadecatetraenoyl-CoA + sn-glycerol-3-phosphate -> 1-acylglycerol-3P-6,9,12,15-octa + CoA | cytosol | 2.3.1.15 | GPAM or GPAT3 or GPAT4 or GPAT2 | 12573444, 17170135, 17389595 Closed in the default model.
MAR00524 | (8Z,11Z,14Z,17Z)-eicosatetraenoyl-CoA + sn-glycerol-3-phosphate -> 1-acylglycerol-3P-8,11,14,17-eico + CoA | cytosol | 2.3.1.15 | GPAM or GPAT3 or GPAT4 or GPAT2 | 12573444, 17170135, 17389595 Closed in the default model.
MAR00525 | (5Z,8Z,11Z,14Z,17Z)-eicosapentaenoyl-CoA + sn-glycerol-3-phosphate -> 1-acylglycerol-3P-5,8,11,14,17-eico + CoA | cytosol | 2.3.1.15 | GPAM or GPAT3 or GPAT4 or GPAT2 | 12573444, 17170135, 17389595 Closed in the default model.
MAR00526 | (7Z,10Z,13Z,16Z,19Z)-docosapentaenoyl-CoA + sn-glycerol-3-phosphate -> 1-acylglycerol-3P-7,10,13,16,19-docosa + CoA | cytosol | 2.3.1.15 | GPAM or GPAT3 or GPAT4 or GPAT2 | 12573444, 17170135, 17389595 Closed in the default model.
MAR00527 | (9Z,12Z,15Z,18Z,21Z)-tetracosapentaenoyl-CoA + sn-glycerol-3-phosphate -> 1-acylglycerol-3P-9,12,15,18,21-tetra + CoA | cytosol | 2.3.1.15 | GPAM or GPAT3 or GPAT4 or GPAT2 | 12573444, 17170135, 17389595 Closed in the default model.
MAR00528 | (6Z,9Z,12Z,15Z,18Z,21Z)-tetracosahexaenoyl-CoA + sn-glycerol-3-phosphate -> 1-acylglycerol-3P-6,9,12,15,18,21-tetra + CoA | cytosol | 2.3.1.15 | GPAM or GPAT3 or GPAT4 or GPAT2 | 12573444, 17170135, 17389595 Closed in the default model.
MAR00529 | (4Z,7Z,10Z,13Z,16Z,19Z)-docosahexaenoyl-CoA + sn-glycerol-3-phosphate -> 1-acylglycerol-3P-4,7,10,13,16,19-doco + CoA | cytosol | 2.3.1.15 | GPAM or GPAT3 or GPAT4 or GPAT2 | 12573444, 17170135, 17389595 Closed in the default model.
MAR00530 | (11Z,14Z,17Z)-eicosatrienoyl-CoA + sn-glycerol-3-phosphate -> 1-acylglycerol-3P-11,14,17-eico + CoA | cytosol | 2.3.1.15 | GPAM or GPAT3 or GPAT4 or GPAT2 | 12573444, 17170135, 17389595 Closed in the default model.
MAR00531 | 13,16,19-docosatrienoyl-CoA + sn-glycerol-3-phosphate -> 1-acylglycerol-3P-13,16,19-doco + CoA | cytosol | 2.3.1.15 | GPAM or GPAT3 or GPAT4 or GPAT2 | 12573444, 17170135, 17389595 Closed in the default model.
MAR00532 | 10,13,16,19-docosatetraenoyl-CoA + sn-glycerol-3-phosphate -> 1-acylglycerol-3P-10,13,16,19-doco + CoA | cytosol | 2.3.1.15 | GPAM or GPAT3 or GPAT4 or GPAT2 | 12573444, 17170135, 17389595 Closed in the default model.
MAR00533 | 12,15,18,21-tetracosatetraenoyl-CoA + sn-glycerol-3-phosphate -> 1-acylglycerol-3P-12,15,18,21-tetra + CoA | cytosol | 2.3.1.15 | GPAM or GPAT3 or GPAT4 or GPAT2 | 12573444, 17170135, 17389595 Closed in the default model.
MAR00534 | linoleoyl-CoA + sn-glycerol-3-phosphate -> 1-acylglycerol-3P-lin + CoA | cytosol | 2.3.1.15 | GPAM or GPAT3 or GPAT4 or GPAT2 | 12573444, 17170135, 17389595 Closed in the default model.
MAR00535 | gamma-linolenoyl-CoA + sn-glycerol-3-phosphate -> 1-acylglycerol-3P-gamma-lin + CoA | cytosol | 2.3.1.15 | GPAM or GPAT3 or GPAT4 or GPAT2 | 12573444, 17170135, 17389595 Closed in the default model.
MAR00536 | dihomo-gamma-linolenoyl-CoA + sn-glycerol-3-phosphate -> 1-acylglycerol-3P-dihomo-gamma + CoA | cytosol | 2.3.1.15 | GPAM or GPAT3 or GPAT4 or GPAT2 | 12573444, 17170135, 17389595 Closed in the default model.
MAR00537 | arachidonyl-CoA + sn-glycerol-3-phosphate -> 1-acylglycerol-3P-arach + CoA | cytosol | 2.3.1.15 | GPAM or GPAT3 or GPAT4 or GPAT2 | 12573444, 17170135, 17389595 Closed in the default model.
MAR00538 | (7Z,10Z,13Z,16Z)-docosatetraenoyl-CoA + sn-glycerol-3-phosphate -> 1-acylglycerol-3P-7,10,13,16-docosa + CoA | cytosol | 2.3.1.15 | GPAM or GPAT3 or GPAT4 or GPAT2 | 12573444, 17170135, 17389595 Closed in the default model.
MAR00539 | (9Z,12Z,15Z,18Z)-tetracosatetraenoyl-CoA + sn-glycerol-3-phosphate -> 1-acylglycerol-3P-9,12,15,18-tetraco + CoA | cytosol | 2.3.1.15 | GPAM or GPAT3 or GPAT4 or GPAT2 | 12573444, 17170135, 17389595 Closed in the default model.
MAR00540 | (6Z,9Z,12Z,15Z,18Z)-tetracosapentaenoyl-CoA + sn-glycerol-3-phosphate -> 1-acylglycerol-3P-6,9,12,15,18-tetraco + CoA | cytosol | 2.3.1.15 | GPAM or GPAT3 or GPAT4 or GPAT2 | 12573444, 17170135, 17389595 Closed in the default model.
MAR00541 | (4Z,7Z,10Z,13Z,16Z)-docosapentaenoyl-CoA + sn-glycerol-3-phosphate -> 1-acylglycerol-3P-4,7,10,13,16-docosa + CoA | cytosol | 2.3.1.15 | GPAM or GPAT3 or GPAT4 or GPAT2 | 12573444, 17170135, 17389595 Closed in the default model.
MAR00542 | (11Z,14Z)-eicosadienoyl-CoA + sn-glycerol-3-phosphate -> 1-acylglycerol-3P-11,14-eicosa + CoA | cytosol | 2.3.1.15 | GPAM or GPAT3 or GPAT4 or GPAT2 | 12573444, 17170135, 17389595 Closed in the default model.
MAR00543 | (13Z,16Z)-docosadienoyl-CoA + sn-glycerol-3-phosphate -> 1-acylglycerol-3P-13,16-docosa + CoA | cytosol | 2.3.1.15 | GPAM or GPAT3 or GPAT4 or GPAT2 | 12573444, 17170135, 17389595 Closed in the default model.
MAR00544 | 10,13,16-docosatrienoyl-CoA + sn-glycerol-3-phosphate -> 1-acylglycerol-3P-10,13,16-docosa + CoA | cytosol | 2.3.1.15 | GPAM or GPAT3 or GPAT4 or GPAT2 | 12573444, 17170135, 17389595 Closed in the default model.
MAR00673 | 1-acylglycerol-LD-TG1 pool + ATP -> ADP + H+ + 1-acylglycerol-3P pool | cytosol | 2.7.1.94 | AGK | -
MAR00588 | 1-acylglycerol-3P pool + acyl-CoA pool -> CoA + phosphatidate-LD-TAG pool | cytosol | 2.3.1.51 | ABHD5 or AGPAT4 or MBOAT2 or AGPAT5 or AGPAT3 or AGPAT2 or MBOAT1 or LCLAT1 or AGPAT1 | 16620771 Closed in the default model.
MAR00596 | H2O + phosphatidate-LD-TAG pool -> 1,2-diacylglycerol-LD-TAG pool + Pi | cytosol | 3.1.3.4 | PLPP1 or LPIN2 or PLPPR2 or PLPPR4 or PLPPR3 or LPIN3 or LPIN1 or PLPP2 or PLPP5 or PLPP3 or PLPP4 | 15258914, 8403799 Closed in the default model.
MAR00674 | 1-acylglycerol-LD-PC pool + ATP -> ADP + H+ + 1-acylglycerol-3P pool | cytosol | 2.7.1.94 | AGK | -
MAR00675 | 1-acylglycerol-LD-PE pool + ATP -> ADP + H+ + 1-acylglycerol-3P pool | cytosol | 2.7.1.94 | AGK | -
MAR00676 | 1-acylglycerol-LD-PS pool + ATP -> ADP + H+ + 1-acylglycerol-3P pool | cytosol | 2.7.1.94 | AGK | -
MAR00677 | 1-acylglycerol-LD-PI pool + ATP -> ADP + H+ + 1-acylglycerol-3P pool | cytosol | 2.7.1.94 | AGK | -
MAR00678 | 1-acylglycerol-LD-SM pool + ATP -> ADP + H+ + 1-acylglycerol-3P pool | cytosol | 2.7.1.94 | AGK | -
MAR04296 | ethanolamine-phosphate + H2O -> acetaldehyde + H+ + NH3 + Pi | cytosol | 4.2.3.2 | ETNPPL | 5498429 Closed in the default model.
MAR04390 | DHAP + H2O -> glycerone + Pi | extracellular | 3.1.3.1 | ALPL or ALPP or ALPG or ALPI | 1730777, 3042787 Closed in the default model.
MAR05254 | H2O + PC-LD pool -> 2-lysolecithin pool + H+ + fatty acid pool | lysosome | 3.1.1.4 | PLA2G10 or PLA2G3 or PLA2G4C or PLA2G4A or PLA2G2D or PLA2G12A or PLA2G5 or PLA2G12B or PLA2G2F or PLA2G4D or PLB1 or PLA2G4F or JMJD7-PLA2G4B or PLA2G1B or PLAAT3 or PLA2G6 or PLA2G2C or PLA2G4E or PLA2G2A or PLA2G2E or PLA2G4B | 11275266, 14744027, 7356635 Closed in the default model.

Genes: AKR1B1, AKR1A1, ADH6, ADH1A, ADH7, ADH1B, ADH5, AKR1B10, ADH4, ADH1C, ALDH3A2, ALDH2, ALDH1B1, ALDH9A1, ALDH7A1, GPAM, GPAT3, GPAT4, GPAT2, ABHD5, AGPAT4, MBOAT2, AGPAT5, AGPAT3, AGPAT2, MBOAT1, LCLAT1, AGPAT1, PLPP1, LPIN2, PLPPR2, PLPPR4, PLPPR3, LPIN3, LPIN1, PLPP2, PLPP5, PLPP3, PLPP4, AGK, ETNPPL, ALPL, ALPP, ALPG, ALPI, PLA2G10, PLA2G3, PLA2G4C, PLA2G4A, PLA2G2D, PLA2G12A, PLA2G5, PLA2G12B, PLA2G2F, PLA2G4D, PLB1, PLA2G4F, JMJD7-PLA2G4B, PLA2G1B, PLAAT3, PLA2G6, PLA2G2C, PLA2G4E, PLA2G2A, PLA2G2E, PLA2G4B